Exchange and demand reactions in an organism or community that the file does not name
Subsystem of codeine_body (janekg89/codeine_model), a genome-scale metabolic model of an organism or community that the file does not name. It holds 21 reactions.

Boundary reactions, venous blood, enters the system: codeine (venous blood); codeine (venous blood); morphine (venous blood); morphine (venous blood); norcodeine (venous blood); norcodeine (venous blood); normorphine (venous blood); normorphine (venous blood); codeine-6-glucuronide (venous blood); codeine-6-glucuronide (venous blood); morphine-6-glucuronoide (venous blood); morphine-6-glucuronoide (venous blood); Morphine-3-glucuronoide (venous blood); Morphine-3-glucuronoide (venous blood).
Boundary reactions, gu blood, enters the system: codeine (gut); morphine (gut); norcodeine (gut); normorphine (gut); codeine-6-glucuronide (gut); morphine-6-glucuronoide (gut); Morphine-3-glucuronoide (gut).